Phenylalanine, tyrosine and tryptophan biosynthesis in Marinithermus hydrothermalis
Subsystem of 186192.0 (lanl/friendlyNets), a genome-scale metabolic model of Marinithermus hydrothermalis. It holds 18 reactions and 18 genes.
The model file names no subsystems; reactions are grouped by the subsystem or pathway that their identifiers have in BiGG, VMH, KEGG or MetaCyc, so a group may be only a fragment of its pathway.

1. ATP:shikimate 3-phosphotransferase (rxn01739_c0), EC 2.7.1.71
   Shikimate + ATP → 3-phosphoshikimate + ADP + H+  (cytosol)
   Genes: AEB12279.1

2. Phosphoenolpyruvate:3-phosphoshikimate 5-O-(1-carboxyvinyl)-transferase (rxn02476_c0), EC 2.5.1.19
   Phosphoenolpyruvate + 3-phosphoshikimate ⇌ Phosphate + 5-O--1-Carboxyvinyl-3-phosphoshikimate  (cytosol)
   Genes: AEB11425.1

3. 5-O-(1-Carboxyvinyl)-3-phosphoshikimate phosphate-lyase (chorismate-forming) (rxn01255_c0), EC 4.2.3.5
   5-O--1-Carboxyvinyl-3-phosphoshikimate → Phosphate + Chorismate  (cytosol)
   Genes: AEB12278.1

4. Chorismate pyruvate-lyase (amino-accepting) (rxn00727_c0), EC 4.1.3.27
   L-Glutamine + Chorismate → Anthranilate + Pyruvate + L-Glutamate + H+  (cytosol)
   Genes: AEB11015.1 and AEB11014.1

5. N-(5-Phospho-D-ribosyl)anthranilate:pyrophosphate phosphoribosyl-transferase (rxn00791_c0), EC 2.4.2.18
   Anthranilate + PRPP → PPi + H+ + N-5-phosphoribosyl-anthranilate  (cytosol)
   Genes: AEB11011.1

6. N-(5-Phospho-beta-D-ribosyl)anthranilate ketol-isomerase (rxn02508_c0), EC 5.3.1.24
   N-5-phosphoribosyl-anthranilate ⇌ 1-(2-carboxyphenylamino)-1-deoxyribulose 5-phosphate  (cytosol)
   Genes: AEB10890.1

7. 1-(2-Carboxyphenylamino)-1-deoxy-D-ribulose-5-phosphate carboxy-lyase(cyclizing) (rxn02507_c0), EC 4.1.1.48
   H+ + 1-(2-carboxyphenylamino)-1-deoxyribulose 5-phosphate → H2O + CO2 + Indoleglycerol phosphate  (cytosol)
   Genes: AEB12045.1

8. (1S,2R)-1-C-(indol-3-yl)glycerol 3-phosphate D-glyceraldehyde-3-phosphate-lyase (rxn01682_c0), EC 4.1.2.8, 4.2.1.20
   Indoleglycerol phosphate ⇌ Glyceraldehyde3-phosphate + indol  (cytosol)
   Genes: AEB11942.1 and AEB11943.1

9. L-serine hydro-lyase (adding indole; L-tryptophan-forming) (rxn00474_c0), EC 4.2.1.122, 4.2.1.20
   L-Serine + indol → H2O + L-Tryptophan  (cytosol)
   Genes: AEB11942.1 and AEB11943.1

10. Chorismate pyruvatemutase (rxn01256_c0), EC 5.4.99.5
   Chorismate → Prephenate  (cytosol)
   Genes: AEB11910.1 or AEB12090.1 or AEB10882.1

11. Prephenate:NAD+ oxidoreductase(decarboxylating) (rxn01268_c0), EC 1.3.1.12
   Prephenate + NAD → p-hydroxyphenylpyruvate + NADH + CO2  (cytosol)
   Genes: AEB11886.1 or AEB11425.1

12. Prephenate:NADP+ oxidoreductase(decarboxylating) (rxn01269_c0), EC 1.3.1.13
   NADP + Prephenate → NADPH + CO2 + p-hydroxyphenylpyruvate  (cytosol)
   Genes: AEB11886.1

13. prephenate hydro-lyase (decarboxylating; phenylpyruvate-forming) (rxn01000_c0), EC 4.2.1.51, 4.2.1.91
   H+ + Prephenate → Phenylpyruvate + H2O + CO2  (cytosol)
   Genes: AEB12090.1 or AEB10882.1

14. chorismate pyruvate-lyase (amino-accepting; anthranilate-forming) (rxn00726_c0), EC 4.1.3.27
   NH3 + Chorismate → H2O + Pyruvate + H+ + Anthranilate  (cytosol)
   Genes: AEB11015.1 and AEB11014.1

15. Shikimate:NADP+ 3-oxidoreductase (rxn01740_c0), EC 1.1.1.25, 1.1.1.282
   NADP + Shikimate ⇌ 3-Dehydroshikimate + NADPH + H+  (cytosol)
   Genes: AEB11874.1

16. Phosphoenolpyruvate:D-erythrose-4-phosphate C-(1-carboxyvinyl)transferase (phosphate hydrolysing, 2-carboxy-2-oxoethyl-forming) (rxn01332_c0), EC 2.5.1.54, 4.1.2.15
   H2O + Phosphoenolpyruvate + D-Erythrose4-phosphate → Phosphate + DAHP  (cytosol)
   Genes: AEB11887.1 or AEB10882.1

17. 2-Dehydro-3-deoxy-D-arabino-heptonate 7-phosphate phosphate-lyase (cyclyzing) (rxn02212_c0), EC 4.2.3.4
   DAHP → 5-Dehydroquinate + Phosphate  (cytosol)
   Genes: AEB12280.1

18. 3-Dehydroquinate hydro-lyase (rxn02213_c0), EC 4.2.1.10
   5-Dehydroquinate → H2O + 3-Dehydroshikimate  (cytosol)
   Genes: AEB12281.1

Genes: AEB11942.1, AEB11943.1, AEB12279.1, AEB11886.1, AEB11425.1, AEB12280.1, AEB11015.1, AEB11014.1, AEB11910.1, AEB12090.1, AEB10882.1, AEB11874.1, AEB12278.1, AEB10890.1, AEB11011.1, AEB12281.1, AEB11887.1, AEB12045.1